Glycerolipid metabolism in an organism or community that the file does not name
Subsystem of Ponti (uditakankananonononono/mega27-02-virtual-cell), a genome-scale metabolic model of an organism or community that the file does not name. It holds 3 reactions and 6 genes.
The model file names no subsystems; reactions are grouped by the subsystem or pathway that their identifiers have in BiGG, VMH, KEGG or MetaCyc, so a group may be only a fragment of its pathway.

reaction | equation | compartment | EC | gene rule | PMID
ALCD19y: Alcohol dehydrogenase  glycerol  NADP | D-Glyceraldehyde + H+ + NADPH <=> Glycerol + NADP+ | cytosol | 1.1.1.2, 1.1.1.21, 1.1.1.372, 1.1.1.72 | CA264_05950 or CA264_07140 or CA264_09750 | -
DHAK: Dihydroxyacetone kinase | ATP + Dihydroxyacetone => ADP + Dihydroxyacetone phosphate + H+ | cytosol | 2.7.1.29 | - | -
GLYALDDr: D-Glyceraldehyde dehydrogenase | D-Glyceraldehyde + H2O + NAD+ => (R)-Glycerate + 2 H+ + NADH | cytosol | 1.2.1.3 | CA264_05515 or CA264_09240 or CA264_13495 | -